AGORA 1.03 Bacteroides sp. 3_1_23: Fructose and mannose metabolism
Organism: Bacteroides sp. 3_1_23
14 reactions and 17 genes.

reaction | equation | compartment | EC | gene rule | PMID
FBA2: D-Fructose 1-Phosphate D-Glyceraldehyde-3-Phosphate-Lyase | D-Fructose 1-phosphate <-> Dihydroxyacetone phosphate + D-Glyceraldehyde | cytosol | 4.1.2.13 | 457390.3.peg.1660 | -
FCLPA: L-fuculose 1-phosphate aldolase | L-Fuculose 1-phosphate <-> Dihydroxyacetone phosphate + (S)-lactaldehyde | cytosol | 4.1.2.17 | 457390.3.peg.4802 | -
RMPA: Rhamnulose-1-phosphate aldolase | L-Rhamnulose 1-phosphate <-> Dihydroxyacetone phosphate + (S)-lactaldehyde | cytosol | 4.1.2.19 | 457390.3.peg.2944 | -
FCI: L-fucose isomerase | L-fucose <-> L-fuculose | cytosol | 5.3.1.3 | 457390.3.peg.4801 | -
FCLK: L-fuculokinase | ATP + L-fuculose -> ADP + L-Fuculose 1-phosphate + proton | cytosol | 2.7.1.51 | 457390.3.peg.4803 | -
GFUCS: GDP-L-Fucose Synthase | GDP-4-dehydro-6-deoxy-alpha-D-mannose(2-) + proton + Nicotinamide adenine dinucleotide phosphate - reduced -> GDP-L-fucose(2-) + Nicotinamide adenine dinucleotide phosphate | cytosol | 1.1.1.271 | 457390.3.peg.2269 | -
MAN1PT2: Mannose-1-Phosphate Guanylyltransferase (GDP) | GDP + proton + D-Mannose 1-phosphate -> GDP-alpha-D-mannose(2-) + hydrogenphosphate | cytosol | 2.7.7.22 | 457390.3.peg.713 or 457390.3.peg.853 | -
MANAD_D: D-mannitol dehydrogenase | D-Mannitol + Nicotinamide adenine dinucleotide <-> D-Fructose + proton + Nicotinamide adenine dinucleotide - reduced | cytosol | - | 457390.3.peg.3700 | -
HEX7: Hexokinase (D-Fructose:ATP) | ATP + D-Fructose -> ADP + D-Fructose 6-phosphate + proton | cytosol | 2.7.1.1, 2.7.1.4 | 457390.3.peg.2391 or 457390.3.peg.3703 or 457390.3.peg.4870 | -
MAN6PI: Mannose-6-Phosphate Isomerase | D-Mannose 6-phosphate <-> D-Fructose 6-phosphate | cytosol | 5.3.1.8 | 457390.3.peg.873 | -
XYLI2: xylose isomerase | D-glucose <-> D-Fructose | cytosol | 5.3.1.5 | 457390.3.peg.439 | -
PMANM: Phosphomannomutase | D-Mannose 1-phosphate <-> D-Mannose 6-phosphate | cytosol | 5.4.2.8 | 457390.3.peg.4088 | -
RMI: L-rhamnose isomerase | L-Rhamnose <-> L-Rhamnulose | cytosol | 5.3.1.14 | 457390.3.peg.2942 | -
RMK: rhamnulokinase | ATP + L-Rhamnulose -> ADP + proton + L-Rhamnulose 1-phosphate | cytosol | 2.7.1.5 | 457390.3.peg.2941 | -

Genes: 457390.3.peg.1660, 457390.3.peg.4801, 457390.3.peg.4803, 457390.3.peg.4802, 457390.3.peg.2269, 457390.3.peg.2391, 457390.3.peg.3703, 457390.3.peg.4870, 457390.3.peg.713, 457390.3.peg.853, 457390.3.peg.873, 457390.3.peg.3700, 457390.3.peg.4088, 457390.3.peg.2942, 457390.3.peg.2941, 457390.3.peg.2944, 457390.3.peg.439